76859.52 (emmamglass/Bacterial_Pathogens_GENRE_Database): One carbon pool by folate
Organism: Fusobacterium animalis
16 reactions and 15 genes.
The model file names no subsystems; reactions are grouped by the subsystem or pathway that their identifiers have in BiGG, VMH, KEGG or MetaCyc, so a group may be only a fragment of its pathway.
Identifiers like fus:HMPREF0409_00839 are KEGG genes, often of other species, which seem to stand in for this genome's matching genes.

1. 5-Formyltetrahydrofolate:L-glutamate N-formiminotransferase (rxn02283_c), EC 2.1.2.5
   L-Glutamate + 5-Formyltetrahydrofolate => N-Formyl-L-glutamate + H+ + Tetrahydrofolate  (cytosol)
   Genes: fus:HMPREF0409_00839 or fnu:FN1407 or acf:AciM339_1462 or ial:IALB_1037

2. 10-Formyltetrahydrofolate:L-methionyl-tRNA N-formyltransferase (rxn30128_c), EC 2.1.2.9
   10-Formyltetrahydrofolate + L-Methionyl-tRNA <=> Tetrahydrofolate + N-Formylmethionyl-tRNA + H+  (cytosol)
   Genes: tmr:Tmar_0918 or fne:FSDG_01730 or srb:P148_SR1C001G0826

3. N2-Formyl-N1-(5-phospho-D-ribosyl)glycinamide formyltransferase (rxn35343_c), EC 2.1.2.2
   N-Formyl-GAR + 2 H+ + Tetrahydrofolate <=> 5-10-Methenyltetrahydrofolate + GAR + H2O  (cytosol)
   Genes: fne:FSDG_00478

4. Methenyltetrahydrofolate Cyclohydrolase (rxn35246_c), EC 3.5.4.9
   H+ + 10-Formyltetrahydrofolate <=> H2O + 5-10-Methenyltetrahydrofolate  (cytosol)
   Genes: fne:FSDG_01731

5. Methylenetetrahydrofolate Dehydrogenase (Nadp+) (rxn32777_c), EC 1.5.1.5
   NADPH + 5-10-Methenyltetrahydrofolate <=> 5-10-Methylenetetrahydrofolate + NADP  (cytosol)
   Genes: fne:FSDG_01731

6. 5-Methyltetrahydrofolate:Nad+ Oxidoreductase (rxn35346_c), EC 1.5.1.20
   NADH + H+ + 5-10-Methylenetetrahydrofolate <=> 5-Methyltetrahydrofolate + NAD  (cytosol)
   Genes: bbar:RHAL1_02630 or fus:HMPREF0409_01296

7. 5,10-methylenetetrahydrofolate reductase (FADH)-(NADP) (rxn31870_c), EC 1.5.1.20
   NADPH + H+ + 5-10-Methylenetetrahydrofolate <=> NADP + 5-Methyltetrahydrofolate  (cytosol)
   Genes: bbar:RHAL1_02630 or fus:HMPREF0409_01296

8. 5-Formiminotetrahydrofolate ammonia-lyase (cyclizing) (rxn01654_c), EC 4.3.1.4
   2 H+ + 5-Formiminotetrahydrofolate <=> NH3 + 5-10-Methenyltetrahydrofolate  (cytosol)
   Genes: acf:AciM339_1462 or ial:IALB_1037

9. 5,6,7,8-Tetrahydrofolate:Nadp+ Oxidoreductase (rxn12649_c), EC 1.5.1.3
   Folate + 2 NADPH + 2 H+ <=> 2 NADP + Tetrahydrofolate  (cytosol)
   Genes: fus:HMPREF0409_00054

10. 5,6,7,8-tetrahydrofolate:NADP+ oxidoreductase (rxn30104_c), EC 1.5.1.3
   NADP + Tetrahydrofolate <=> NADPH + H+ + Dihydrofolate  (cytosol)
   Genes: fus:HMPREF0409_00054

11. Dihydrofolate:NAD+ oxidoreductase (rxn01601_c), EC 1.5.1.3
   NAD + Dihydrofolate <=> NADH + H+ + Folate  (cytosol)
   Genes: fus:HMPREF0409_00054

12. 5,6,7,8-Tetrahydrofolate:NAD+ oxidoreductase (rxn14120_c), EC 1.5.1.3
   2 NAD + Tetrahydrofolate <=> 2 NADH + 2 H+ + Folate  (cytosol)
   Genes: fus:HMPREF0409_00054

13. Dihydrofolate:NADP+ oxidoreductase (rxn01602_c), EC 1.5.1.3
   NADP + Dihydrofolate <=> NADPH + H+ + Folate  (cytosol)
   Genes: fus:HMPREF0409_00054

14. 5,6,7,8-Tetrahydrofolate:NAD+ oxidoreductase (rxn32434_c), EC 1.5.1.3
   NADH + H+ + Dihydrofolate <=> NAD + Tetrahydrofolate  (cytosol)
   Genes: fus:HMPREF0409_00054

15. Formate--Tetrahydrofolate Ligase (rxn31923_c), EC 6.3.4.3
   ATP + Formate + Tetrahydrofolate <=> ADP + Phosphate + 10-Formyltetrahydrofolate  (cytosol)
   Genes: asac:ATHSA_0965 or fus:HMPREF0409_02000

16. 5-Formyltetrahydrofolate Cyclo-Ligase (rxn32228_c), EC 6.3.3.2
   ATP + 5-Formyltetrahydrofolate => ADP + Phosphate + 5-10-Methenyltetrahydrofolate  (cytosol)
   Genes: fus:HMPREF0409_00609

Genes: tmr:Tmar_0918, fne:FSDG_01730, srb:P148_SR1C001G0826, fne:FSDG_00478, fne:FSDG_01731, fus:HMPREF0409_00839, fnu:FN1407, acf:AciM339_1462, ial:IALB_1037, fus:HMPREF0409_00054, bbar:RHAL1_02630, fus:HMPREF0409_01296, asac:ATHSA_0965, fus:HMPREF0409_02000, fus:HMPREF0409_00609